Tropane, piperidine and pyridine alkaloid biosynthesis in Sulfolobus islandicus (strain HVE10/4)
Subsystem of Path2Models BMID000000142058, a genome-scale metabolic model of Sulfolobus islandicus (strain HVE10/4). It holds 4 reactions and 4 genes.
The model assigns no subsystems; reactions are grouped by the KEGG pathway of their KEGG reaction, so a group may be only a fragment of its pathway. Arrows are two-way because the pipeline did not curate directions.

reaction | equation | compartment | EC | gene rule | PMID
L-Phenylalanine:2-oxoglutarate aminotransferase | 2-oxoglutarate + L-phenylalanine ⇌ keto-phenylpyruvate + L-glutamate | intracellular | 2.6.1.1, 2.6.1.24, 2.6.1.42, 2.6.1.5, 2.6.1.57, 2.6.1.58, 2.6.1.60, 2.6.1.7, 2.6.1.9 | hisC or SIH_RS08600 or SIH_RS06735 | -
L-phenylalanine:pyruvate aminotransferase | pyruvate + L-phenylalanine ⇌ keto-phenylpyruvate + L-alanine zwitterion | intracellular | 2.6.1.58 | SIH_RS06735 or hisC or SIH_RS08600 | -
primary-amine oxidase | H(+) + NH4(+) + 1-methylpyrrolinium + hydrogen peroxide ⇌ H(+) + N-methylputrescinium(2+) + dioxygen | intracellular | 1.4.3.21, 1.4.3.6 | SIH_RS13695 | -
primary-amine oxidase | H(+) + H2O + dioxygen + cadaverine ⇌ H(+) + NH4(+) + hydrogen peroxide + 5-aminopentanal | intracellular | 1.4.3.21 | SIH_RS13695 | -